One subsystem of AGORA2 Escherichia coli MS 145 7, a genome-scale metabolic model of Escherichia coli MS 145 7, version 2.01: 16 reactions and 18 genes.

1. ATP:2-deoxy-5-hydroxymethylcytidine-5-diphosphate phosphotransferase
   2-Deoxy-5-hydroxymethylcytidine-5-diphosphate + ATP <-> 2-Deoxy-5-hydroxymethylcytidine-5-triphosphate + ADP  (cytosol)
   Genes: WP_000963837.1

2. Cytosine Deaminase, EC 3.5.4.1
   cytosine + H2O + H+ -> Ammonium + uracil  (cytosol)
   Genes: HMPREF9348_RS14995 or WP_001295686.1

3. Pyrimidine-Nucleoside Phosphorylase (Uracil), EC 2.4.2.2, 2.4.2.3
   phosphate + Uridine <-> alpha-D-Ribose 1-phosphate + uracil  (cytosol)
   Genes: HMPREF9348_RS09355 or WP_000045177.1

4. dCTP aminohydrolase (dUMP-forming)
   dCTP + 2 H2O -> dUMP + Ammonium + Diphosphate  (cytosol)
   Genes: WP_000553559.1 or HMPREF9348_RS23605

5. 5-Nucleotidase (dUMP), EC 3.1.3.5, 3.1.3.89
   dUMP + H2O -> Deoxyuridine + phosphate  (cytosol)
   Genes: HMPREF9348_RS15680 or HMPREF9348_RS13790

6. Dihydropyrimidinase (5, 6-Dihydrouracil), EC 3.5.2.2
   5,6-dihydrouracil + H2O -> N-carbamoyl-beta-alaninate + H+  (cytosol)
   Genes: HMPREF9348_RS06070

7. Dihydropyrimidinase (Dihydrothymine), EC 3.5.2.2
   5,6-dihydrothymine + H2O -> 3-Ureidoisobutyrate + H+  (cytosol)
   Genes: HMPREF9348_RS06070

8. DUTP Diphosphatase, EC 3.6.1.-, 3.6.1.23, 3.6.1.9
   dUTP + H2O -> dUMP + H+ + Diphosphate  (cytosol)
   Genes: (WP_000976070.1 or HMPREF9348_RS03265) or (WP_000892317.1 or HMPREF9348_RS20925 or WP_001305111.1)

9. 5-Methylcytosine aminohydrolase, EC 3.5.4.1
   5-Methylcytosine + H2O + H+ -> Ammonium + Thymine  (cytosol)
   Genes: WP_001295686.1 or HMPREF9348_RS14995

10. Thymidine Phosphorylase, EC 2.4.2.2, 2.4.2.4
   phosphate + Thymidine <-> 2-Deoxy-D-ribose 1-phosphate + Thymine  (cytosol)
   Genes: HMPREF9348_RS11850 or WP_000477852.1

11. 5-Nucleotidase (UMP), EC 3.1.3.5
   H2O + UMP -> phosphate + Uridine  (cytosol)
   Genes: HMPREF9348_RS15680

12. 5-Nucleotidase (dCMP), EC 3.1.3.5, 3.1.3.89
   dCMP + H2O -> Deoxycytidine + phosphate  (cytosol)
   Genes: HMPREF9348_RS15680

13. Deoxycytidine Deaminase, EC 3.5.4.5
   Deoxycytidine + H2O + H+ -> Deoxyuridine + Ammonium  (cytosol)
   Genes: (HMPREF9348_RS23605 or WP_000553559.1) or HMPREF9348_RS05030

14. 5-Nucleotidase (CMP), EC 3.1.3.5, 3.1.3.91
   CMP + H2O -> Cytidine + phosphate  (cytosol)
   Genes: HMPREF9348_RS15680

15. Cytidine Deaminase, EC 3.5.4.5
   Cytidine + H2O + H+ -> Ammonium + Uridine  (cytosol)
   Genes: (WP_000553559.1 or HMPREF9348_RS23605) or HMPREF9348_RS05030

16. 5-Nucleotidase (dTMP), EC 3.1.3.35, 3.1.3.5, 3.1.3.89
   dTMP + H2O -> phosphate + Thymidine  (cytosol)
   Genes: HMPREF9348_RS15680

Subsystem: Pyrimidine catabolism